A KEGG organism pathway
Organism: Desulfurococcus amylolyticus DSM 16532 (Prokaryotes > Archaea > Thermoproteota > Desulfurococcus)
Projected from a reference pathway through KEGG orthologs, so not all of it need apply to this organism.

Reactions:
  D-Ribose 5-phosphate + D-Glyceraldehyde 3-phosphate + L-Glutamine => Pyridoxal phosphate. D-Ribose 5-phosphate + D-Glyceraldehyde 3-phosphate + L-Glutamine <=> Pyridoxal phosphate + L-Glutamate + 3 H2O + Orthophosphate (R10089, EC 4.3.3.6). Catalysed by pyridoxal 5'-phosphate synthase pdxS subunit: Desfe_0451; pyridoxal 5'-phosphate synthase pdxT subunit: Desfe_0452.
  O-Phospho-4-hydroxy-L-threonine => 4-Hydroxy-L-threonine. O-Phospho-4-hydroxy-L-threonine + H2O <=> 4-Hydroxy-L-threonine + Orthophosphate (R05086, EC 4.2.3.1). Catalysed by threonine synthase: Desfe_0453, Desfe_0716, Desfe_1398.

This pathway is Vitamin B6 metabolism - Desulfurococcus amylolyticus DSM 16532.
KEGG pathway dfd00750
Class: Metabolism > Metabolism of cofactors and vitamins

Modules complete in this genome:
  Pyridoxal phosphate biosynthesis, R5P + glyceraldehyde-3P + glutamine => pyridoxal-P (M00916)
